Organism: Bos taurus
Category: Metabolic

## Summary
A triglyceride (TG, triacylglycerol, TAG, or triacylglyceride) is an ester derived from glycerol and three fatty acids. Triglycerides are the main constituents of body fat in humans and other animals, as well as vegetable fat. They are also present in the blood to enable the bidirectional transference of adipose fat and blood glucose from the liver, and are a major component of human skin oils (Wikipedia). De novo biosynthesis of triglycerides is also known as the phosphatidic acid pathway, and it is mainly associated with the liver and adipose tissue. All membrane-localized enzymes are coloured dark green in the image. First, dihydroxyacetone phosphate (or glycerone phosphate) from glycolysis is used by the cytosolic enzyme glycerol-3-phosphate dehydrogenase [NAD(+)] to synthesize sn-glycerol 3-phosphate. Second, the mitochondrial outer membrane enzyme glycerol-3-phosphate acyltransferase esterifies an acyl-group to the sn-1 position of sn-glycerol 3-phosphate to form 1-acyl-sn-glycerol 3-phosphate (lysophosphatidic acid or LPA). The next three steps are localized to the endoplasmic reticulum membrane. The enzyme 1-acyl-sn-glycerol-3-phosphate acyltransferase converts LPA into phosphatidic acid (1,2-diacyl-sn-glycerol 3-phosphate) by esterifying an acyl-group to the sn-2 position of the glycerol backbone. Next, magnesium-dependent phosphatidate phosphatase catalyzes the conversion of phosphatidic acid into diacylglycerol. Last, the enzyme diacylglycerol O-acyltransferase synthesizes triacylglycerol from diacylglycerol and a fatty acyl-CoA.

## Reactions and transport
1. NADH + Dihydroxyacetone phosphate + Hydrogen Ion => NAD + Glycerol 3-phosphate; catalyst: Glycerol-3-phosphate dehydrogenase [NAD(+)], cytoplasmic (GPD1)
2. Decanoyl-CoA + Glycerol 3-phosphate => Coenzyme A + LPA(10:0/0:0); catalyst: Dihydroxyacetone phosphate acyltransferase (GNPAT)
3. Transport: LPA(10:0/0:0) [Mitochondrial Outer Membrane] => LPA(10:0/0:0) [Endoplasmic Reticulum Membrane]
4. LPA(10:0/0:0) + Tetradecanoyl-CoA => Coenzyme A + PA(10:0/14:0); catalyst: 1-acyl-sn-glycerol-3-phosphate acyltransferase alpha (AGPAT1)
5. PA(10:0/14:0) + Water => DG(10:0/14:0/0:0) + Phosphate; catalyst: Lipin 1 (LPIN1)
6. DG(10:0/14:0/0:0) + Isopentadecanoyl-CoA => Coenzyme A + TG(10:0/14:0/i-15:0); catalyst: Diacylglycerol O-acyltransferase 1 (DGAT1)

## Linked pathways
Glycolysis via Dihydroxyacetone phosphate

## Proteins
Glycerol-3-phosphate dehydrogenase [NAD(+)], cytoplasmic (GPD1, Q5EA88); Dihydroxyacetone phosphate acyltransferase (GNPAT, A4IF87); Lipin 1 (LPIN1, E1BPE8); Diacylglycerol O-acyltransferase 1 (DGAT1, Q8MK44); 1-acyl-sn-glycerol-3-phosphate acyltransferase alpha (AGPAT1, Q95JH2)

## Metabolites
Coenzyme A; DG(10:0/14:0/0:0); Decanoyl-CoA; Dihydroxyacetone phosphate; Glycerol 3-phosphate; Hydrogen Ion; Isopentadecanoyl-CoA; LPA(10:0/0:0); NAD; NADH; PA(10:0/14:0); Phosphate; TG(10:0/14:0/i-15:0); Tetradecanoyl-CoA; Water

Pathway: De Novo Triacylglycerol Biosynthesis TG(10:0/14:0/i-15:0) (SMP0108600, PW109642)